. (ModelSEED/MicrobiomeNotebooks): Citrate cycle (TCA cycle)
Organism: Odoribacter splanchnicus DSM 20712
6 reactions and 12 genes.
The model file names no subsystems; reactions are grouped by the subsystem or pathway that their identifiers have in BiGG, VMH, KEGG or MetaCyc, so a group may be only a fragment of its pathway.

1. Pyruvate:carbon-dioxide ligase (ADP-forming), EC 6.4.1.1
   ATP + Pyruvate + H2CO3 <=> ADP + Phosphate + Oxaloacetate + H+  (cytosol)
   Genes: GBBCGM_09070 and GBBCGM_08275

2. (S)-malate:NAD+ oxidoreductase, EC 1.1.1.299, 1.1.1.37
   NAD + L-Malate <=> NADH + Oxaloacetate + H+  (cytosol)
   Genes: GBBCGM_16790

3. (S)-malate hydro-lyase (fumarate-forming), EC 4.2.1.2
   L-Malate <=> H2O + Fumarate  (cytosol)
   Genes: GBBCGM_02655 or GBBCGM_00900

4. isocitrate hydro-lyase (cis-aconitate-forming), EC 4.2.1.3
   Isocitrate <=> H2O + cis-Aconitate  (cytosol)
   Genes: GBBCGM_04655

5. citrate hydro-lyase (cis-aconitate-forming), EC 4.2.1.3, 4.2.1.4
   Citrate <=> H2O + cis-Aconitate  (cytosol)
   Genes: GBBCGM_04655

6. 2-oxoglutarate:ferredoxin oxidoreductase (decarboxylating), EC 1.2.7.3
   CoA + 2-Oxoglutarate + 2 Oxidizedferredoxin => CO2 + H+ + Succinyl-CoA + 2 Reducedferredoxin  (cytosol)
   Genes: (GBBCGM_11805 or GBBCGM_16360) and GBBCGM_16365 and (GBBCGM_11800 or GBBCGM_16355) and (GBBCGM_11805 or GBBCGM_16350)

Genes: GBBCGM_09070, GBBCGM_08275, GBBCGM_16790, GBBCGM_02655, GBBCGM_00900, GBBCGM_04655, GBBCGM_11805, GBBCGM_16360, GBBCGM_16365, GBBCGM_11800, GBBCGM_16355, GBBCGM_16350